Carbon metabolism - Fibrella aestuarina
KEGG pathway fae01200
Organism: Fibrella aestuarina (Prokaryotes > Bacteria > Bacteroidota > Fibrella)
Genes are placed on KEGG's reference pathway by orthology. The organism may not use every step.
Class: Pathway map

Pentose phosphate pathway (Pentose phosphate cycle) (module M00004, complete in this genome)
1) beta-D-Glucose 6-phosphate => D-Glucono-1,5-lactone 6-phosphate. beta-D-Glucose 6-phosphate + NADP+ <=> D-Glucono-1,5-lactone 6-phosphate + NADPH + H+ (R02736, EC 1.1.1.363, 1.1.1.49). Catalysed by glucose-6-phosphate 1-dehydrogenase: FAES_2925. Alternatively: beta-D-Glucose 6-phosphate + NAD+ <=> D-Glucono-1,5-lactone 6-phosphate + NADH + H+ (R10907, EC 1.1.1.363). Catalysed by glucose-6-phosphate 1-dehydrogenase: FAES_2925.
2) D-Glucono-1,5-lactone 6-phosphate => 6-Phospho-D-gluconate. D-Glucono-1,5-lactone 6-phosphate + H2O <=> 6-Phospho-D-gluconate (R02035, EC 3.1.1.31). Catalysed by 6-phosphogluconolactonase: FAES_2926; 6-phosphogluconolactonase: FAES_5288.
3) 6-Phospho-D-gluconate => D-Ribulose 5-phosphate. 6-Phospho-D-gluconate + NADP+ <=> D-Ribulose 5-phosphate + CO2 + NADPH + H+ (R01528, EC 1.1.1.44). Catalysed by 6-phosphogluconate dehydrogenase: FAES_2964. Alternatively: 6-Phospho-D-gluconate + NAD+ <=> D-Ribulose 5-phosphate + CO2 + NADH + H+ (R10221, EC 1.1.1.343). Catalysed by 6-phosphogluconate dehydrogenase: FAES_2964.
4) D-Ribulose 5-phosphate <=> D-Xylulose 5-phosphate (R01529, EC 5.1.3.1). Catalysed by ribulose-phosphate 3-epimerase: rpe (FAES_3179).
5) From the product of step 3: D-Ribulose 5-phosphate <=> D-Ribose 5-phosphate. D-Ribose 5-phosphate <=> D-Ribulose 5-phosphate (R01056, EC 5.3.1.6). Catalysed by ribose 5-phosphate isomerase B: FAES_5140.
6) D-Ribose 5-phosphate + D-Xylulose 5-phosphate <=> Sedoheptulose 7-phosphate + D-Glyceraldehyde 3-phosphate. Sedoheptulose 7-phosphate + D-Glyceraldehyde 3-phosphate <=> D-Ribose 5-phosphate + D-Xylulose 5-phosphate (R01641, EC 2.2.1.1). Catalysed by transketolase: FAES_0346, FAES_5010, FAES_5013.
7) Sedoheptulose 7-phosphate + D-Glyceraldehyde 3-phosphate <=> D-Erythrose 4-phosphate + D-Fructose 6-phosphate (R08575, EC 2.2.1.2). Catalysed by transaldolase: talA (FAES_0345), FAES_2938.
8) D-Erythrose 4-phosphate + D-Xylulose 5-phosphate <=> D-Fructose 6-phosphate + D-Glyceraldehyde 3-phosphate. D-Fructose 6-phosphate + D-Glyceraldehyde 3-phosphate <=> D-Erythrose 4-phosphate + D-Xylulose 5-phosphate (R01067, EC 2.2.1.1). Catalysed by transketolase: FAES_0346, FAES_5010, FAES_5013.
9) D-Fructose 6-phosphate <=> alpha-D-Glucose 6-phosphate. alpha-D-Glucose 6-phosphate <=> D-Fructose 6-phosphate (R13199, EC 5.3.1.9). Catalysed by glucose-6-phosphate isomerase: FAES_4456.
10) alpha-D-Glucose 6-phosphate <=> beta-D-Glucose 6-phosphate (R02739, EC 5.3.1.9). Catalysed by glucose-6-phosphate isomerase: FAES_4456.

Glycolysis (Embden-Meyerhof pathway), glucose => pyruvate (module M00001, complete in this genome)
1) alpha-D-Glucose => alpha-D-Glucose 6-phosphate. ATP + alpha-D-Glucose <=> ADP + alpha-D-Glucose 6-phosphate (R01786, EC 2.7.1.2). Catalysed by glucokinase: nagC (FAES_2368), FAES_2373, FAES_2732, FAES_3605, FAES_4937.
2) alpha-D-Glucose 6-phosphate <=> D-Fructose 6-phosphate. Reaction R13199 (FAES_4456), as in step 9 of module M00004.
3) D-Fructose 6-phosphate => D-Fructose 1,6-bisphosphate. ATP + D-Fructose 6-phosphate <=> ADP + D-Fructose 1,6-bisphosphate (R00756, EC 2.7.1.11). Catalysed by 6-phosphofructokinase 1: FAES_0429; 6-phosphofructokinase 2: FAES_0406.
4) D-Fructose 1,6-bisphosphate <=> Glycerone phosphate + D-Glyceraldehyde 3-phosphate (R01068, EC 4.1.2.13). Catalysed by fructose-bisphosphate aldolase, class II: FAES_3830.
5) Glycerone phosphate <=> D-Glyceraldehyde 3-phosphate. D-Glyceraldehyde 3-phosphate <=> Glycerone phosphate (R01015, EC 5.3.1.1). Catalysed by triosephosphate isomerase (TIM): FAES_1251.
6) D-Glyceraldehyde 3-phosphate <=> 3-Phospho-D-glyceroyl phosphate. D-Glyceraldehyde 3-phosphate + Orthophosphate + NAD+ <=> 3-Phospho-D-glyceroyl phosphate + NADH + H+ (R01061, EC 1.2.1.12). Catalysed by glyceraldehyde 3-phosphate dehydrogenase (phosphorylating): FAES_3167, FAES_3443.
7) 3-Phospho-D-glyceroyl phosphate <=> 3-Phospho-D-glycerate. ATP + 3-Phospho-D-glycerate <=> ADP + 3-Phospho-D-glyceroyl phosphate (R01512, EC 2.7.2.3). Catalysed by phosphoglycerate kinase: FAES_0601.
8) 3-Phospho-D-glycerate <=> 2-Phospho-D-glycerate. 2-Phospho-D-glycerate <=> 3-Phospho-D-glycerate (R01518, EC 5.4.2.11, 5.4.2.12). Catalysed by 2,3-bisphosphoglycerate-dependent phosphoglycerate mutase: FAES_0040; 2,3-bisphosphoglycerate-independent phosphoglycerate mutase: FAES_1213.
9) 2-Phospho-D-glycerate <=> Phosphoenolpyruvate. 2-Phospho-D-glycerate <=> Phosphoenolpyruvate + H2O (R00658, EC 4.2.1.11). Catalysed by enolase 1/2/3: FAES_1210.
10) Phosphoenolpyruvate => Pyruvate. ATP + Pyruvate <=> ADP + Phosphoenolpyruvate (R00200, EC 2.7.1.40). Catalysed by pyruvate kinase: FAES_0835.

Citrate cycle (TCA cycle, Krebs cycle) (module M00009, complete in this genome)
1) Acetyl-CoA + Oxaloacetate <=> Citrate. Citrate + CoA <=> Acetyl-CoA + H2O + Oxaloacetate (R00351, EC 2.3.3.1). Catalysed by citrate synthase: FAES_0822.
2) Citrate => Isocitrate. Citrate <=> cis-Aconitate + H2O (R01325, EC 4.2.1.3). Catalysed by aconitate hydratase A / 2-methylisocitrate dehydratase: FAES_2686. Then: Isocitrate <=> cis-Aconitate + H2O (R01900, EC 4.2.1.3). Catalysed by aconitate hydratase A / 2-methylisocitrate dehydratase: FAES_2686. Alternatively: Citrate <=> Isocitrate (R01324, EC 4.2.1.3). Catalysed by aconitate hydratase A / 2-methylisocitrate dehydratase: FAES_2686.
3) Isocitrate => 2-Oxoglutarate. Isocitrate + NADP+ <=> Oxalosuccinate + NADPH + H+ (R01899, EC 1.1.1.42). Catalysed by isocitrate dehydrogenase: FAES_1546, FAES_1787. Then: Oxalosuccinate <=> 2-Oxoglutarate + CO2 (R00268, EC 1.1.1.42). Catalysed by isocitrate dehydrogenase: FAES_1546, FAES_1787. Alternatively: Isocitrate + NADP+ <=> 2-Oxoglutarate + CO2 + NADPH + H+ (R00267, EC 1.1.1.42). Catalysed by isocitrate dehydrogenase: FAES_1546, FAES_1787.
4) 2-Oxoglutarate + Enzyme N6-(lipoyl)lysine => [Dihydrolipoyllysine-residue succinyltransferase] S-succinyldihydrolipoyllysine. 2-Oxoglutarate + Thiamin diphosphate <=> 3-Carboxy-1-hydroxypropyl-ThPP + CO2 (R00621, EC 1.2.4.2). Catalysed by 2-oxoglutarate dehydrogenase E1 component: FAES_1866. Then: 3-Carboxy-1-hydroxypropyl-ThPP + Enzyme N6-(lipoyl)lysine <=> [Dihydrolipoyllysine-residue succinyltransferase] S-succinyldihydrolipoyllysine + Thiamin diphosphate (R03316, EC 1.2.4.2). Catalysed by 2-oxoglutarate dehydrogenase E1 component: FAES_1866. Alternatively: 2-Oxoglutarate + Enzyme N6-(lipoyl)lysine <=> [Dihydrolipoyllysine-residue succinyltransferase] S-succinyldihydrolipoyllysine + CO2 (R01700, EC 1.2.4.2). Catalysed by 2-oxoglutarate dehydrogenase E1 component: FAES_1866.
5) [Dihydrolipoyllysine-residue succinyltransferase] S-succinyldihydrolipoyllysine => Succinyl-CoA + Enzyme N6-(dihydrolipoyl)lysine. Succinyl-CoA + Enzyme N6-(dihydrolipoyl)lysine <=> CoA + [Dihydrolipoyllysine-residue succinyltransferase] S-succinyldihydrolipoyllysine (R02570, EC 2.3.1.61). Catalysed by 2-oxoglutarate dehydrogenase E2 component (dihydrolipoamide succinyltransferase): FAES_1865, FAES_2024.
6) Enzyme N6-(dihydrolipoyl)lysine => Enzyme N6-(lipoyl)lysine. Enzyme N6-(dihydrolipoyl)lysine + NAD+ <=> Enzyme N6-(lipoyl)lysine + NADH + H+ (R07618, EC 1.8.1.4). Catalysed by dihydrolipoyl dehydrogenase: FAES_1037, FAES_1864.
7) Succinyl-CoA <=> Succinate. ATP + Succinate + CoA <=> ADP + Orthophosphate + Succinyl-CoA (R00405, EC 6.2.1.5). Catalysed by succinyl-CoA synthetase alpha subunit: FAES_1933; succinyl-CoA synthetase beta subunit: FAES_5019.
8) Succinate <=> Fumarate. Quinone + Succinate <=> Hydroquinone + Fumarate (R02164, EC 1.3.5.1). Catalysed by succinate dehydrogenase flavoprotein subunit: FAES_0572; succinate dehydrogenase iron-sulfur subunit: FAES_0571; succinate dehydrogenase cytochrome b subunit: FAES_0573.
9) Fumarate <=> (S)-Malate. (S)-Malate <=> Fumarate + H2O (R01082, EC 4.2.1.2). Catalysed by fumarate hydratase, class II: FAES_2902.
10) (S)-Malate => Oxaloacetate. (S)-Malate + NAD+ <=> Oxaloacetate + NADH + H+ (R00342, EC 1.1.1.37). Catalysed by malate dehydrogenase: FAES_4618. Alternatively: (S)-Malate + Quinone <=> Oxaloacetate + Hydroquinone (R00361, EC 1.1.5.4). Catalysed by malate dehydrogenase (quinone): FAES_2911.

Glycine cleavage system (module M00621, complete in this genome)
1) Glycine + Lipoylprotein <=> [Protein]-S8-aminomethyldihydrolipoyllysine + CO2 (R03425, EC 1.4.4.2). Catalysed by glycine cleavage system P protein (glycine dehydrogenase): FAES_5349.
2) [Protein]-S8-aminomethyldihydrolipoyllysine + Tetrahydrofolate <=> Dihydrolipoylprotein + 5,10-Methylenetetrahydrofolate + Ammonia (R04125, EC 2.1.2.10). Catalysed by glycine cleavage system T protein (aminomethyltransferase): FAES_0028.
3) Dihydrolipoylprotein => Lipoylprotein. Dihydrolipoylprotein + NAD+ <=> Lipoylprotein + NADH + H+ (R03815, EC 1.8.1.4). Catalysed by dihydrolipoyl dehydrogenase: FAES_1037, FAES_1864.
4) From the substrate of step 2: Glycine + Tetrahydrofolate => Ammonia + 5,10-Methylenetetrahydrofolate. Glycine + Tetrahydrofolate + NAD+ <=> 5,10-Methylenetetrahydrofolate + Ammonia + CO2 + NADH + H+ (R01221, EC 1.4.1.27). Catalysed by glycine cleavage system P protein (glycine dehydrogenase): FAES_5349; dihydrolipoyl dehydrogenase: FAES_1037, FAES_1864; glycine cleavage system T protein (aminomethyltransferase): FAES_0028; glycine cleavage system H protein: FAES_4573.

Reductive pentose phosphate cycle (Calvin cycle) (module M00165, partly present)
1) CO2 + D-Ribulose 1,5-bisphosphate => 3-Phospho-D-glycerate. Reaction R00024. No gene is listed for this step.
2) 3-Phospho-D-glycerate <=> 3-Phospho-D-glyceroyl phosphate. Reaction R01512 (FAES_0601), as in step 7 of module M00001.
3) 3-Phospho-D-glyceroyl phosphate <=> D-Glyceraldehyde 3-phosphate. Reaction R01061 (FAES_3167, FAES_3443), as in step 6 of module M00001.
4) D-Glyceraldehyde 3-phosphate <=> Glycerone phosphate. Reaction R01015 (FAES_1251), as in step 5 of module M00001.
5) D-Glyceraldehyde 3-phosphate + Glycerone phosphate <=> D-Fructose 1,6-bisphosphate. Reaction R01068 (FAES_3830), as in step 4 of module M00001.
6) D-Fructose 1,6-bisphosphate => D-Fructose 6-phosphate. D-Fructose 1,6-bisphosphate + H2O <=> D-Fructose 6-phosphate + Orthophosphate (R00762, EC 3.1.3.11). Catalysed by fructose-1,6-bisphosphatase I: FAES_5256.
7) D-Fructose 6-phosphate + D-Glyceraldehyde 3-phosphate <=> D-Erythrose 4-phosphate + D-Xylulose 5-phosphate. Reaction R01067 (FAES_0346, FAES_5010, FAES_5013), as in step 8 of module M00004.
8) D-Erythrose 4-phosphate + Glycerone phosphate => Sedoheptulose 1,7-bisphosphate. Sedoheptulose 1,7-bisphosphate <=> Glycerone phosphate + D-Erythrose 4-phosphate (R01829, EC 4.1.2.13). Catalysed by fructose-bisphosphate aldolase, class II: FAES_3830.
9) From the product of step 7: D-Erythrose 4-phosphate + D-Fructose 6-phosphate <=> Sedoheptulose 7-phosphate + D-Glyceraldehyde 3-phosphate. Reaction R08575 (talA, FAES_2938), as in step 7 of module M00004.
10) From the product of step 8: Sedoheptulose 1,7-bisphosphate => Sedoheptulose 7-phosphate. Reaction R01845. No gene is listed for this step.
11) Sedoheptulose 7-phosphate + D-Glyceraldehyde 3-phosphate <=> D-Ribose 5-phosphate + D-Xylulose 5-phosphate. Reaction R01641 (FAES_0346, FAES_5010, FAES_5013), as in step 6 of module M00004.
12) D-Ribose 5-phosphate <=> D-Ribulose 5-phosphate. Reaction R01056 (FAES_5140), as in step 5 of module M00004.
13) From the product of step 11: D-Xylulose 5-phosphate <=> D-Ribulose 5-phosphate. Reaction R01529 (rpe), as in step 4 of module M00004.
14) D-Ribulose 5-phosphate => D-Ribulose 1,5-bisphosphate. Reaction R01523. No gene is listed for this step.

Semi-phosphorylative Entner-Doudoroff pathway, gluconate => glycerate-3P (module M00308, partly present)
1) D-Gluconic acid => 2-Dehydro-3-deoxy-D-gluconate. Reaction R01538. No gene is listed for this step.
2) 2-Dehydro-3-deoxy-D-gluconate => 2-Dehydro-3-deoxy-6-phospho-D-gluconate. ATP + 2-Dehydro-3-deoxy-D-gluconate <=> ADP + 2-Dehydro-3-deoxy-6-phospho-D-gluconate (R01541, EC 2.7.1.45). Catalysed by 2-dehydro-3-deoxygluconokinase: FAES_2995.
3) 2-Dehydro-3-deoxy-6-phospho-D-gluconate <=> D-Glyceraldehyde 3-phosphate + Pyruvate (R05605, EC 4.1.2.14). Catalysed by 2-dehydro-3-deoxyphosphogluconate aldolase / (4S)-4-hydroxy-2-oxoglutarate aldolase: eda (FAES_2994).
4) D-Glyceraldehyde 3-phosphate <=> 3-Phospho-D-glyceroyl phosphate. Reaction R01061 (FAES_3167, FAES_3443), as in step 6 of module M00001.
5) 3-Phospho-D-glyceroyl phosphate <=> 3-Phospho-D-glycerate. Reaction R01512 (FAES_0601), as in step 7 of module M00001.

Propanoyl-CoA metabolism, propanoyl-CoA => succinyl-CoA (module M00741, partly present)
1) Propanoyl-CoA => (S)-Methylmalonyl-CoA. ATP + Propanoyl-CoA + HCO3- <=> ADP + Orthophosphate + (S)-Methylmalonyl-CoA (R01859, EC 6.4.1.3). Catalysed by propionyl-CoA carboxylase beta subunit: FAES_2546.
2) (S)-Methylmalonyl-CoA => (R)-Methylmalonyl-CoA. (R)-Methylmalonyl-CoA <=> (S)-Methylmalonyl-CoA (R02765, EC 5.1.99.1). Catalysed by methylmalonyl-CoA/ethylmalonyl-CoA epimerase: FAES_5021.
3) (R)-Methylmalonyl-CoA <=> Succinyl-CoA (R00833, EC 5.4.99.2). Catalysed by methylmalonyl-CoA mutase: FAES_0665, mutA (FAES_5495).

Serine biosynthesis, glycerate-3P => serine (module M00020, partly present)
1) 3-Phospho-D-glycerate => 3-Phosphonooxypyruvate. 3-Phospho-D-glycerate + NAD+ <=> 3-Phosphonooxypyruvate + NADH + H+ (R01513, EC 1.1.1.95). Catalysed by D-3-phosphoglycerate dehydrogenase / 2-oxoglutarate reductase: FAES_4160, FAES_4819.
2) 3-Phosphonooxypyruvate => O-Phospho-L-serine. O-Phospho-L-serine + 2-Oxoglutarate <=> 3-Phosphonooxypyruvate + L-Glutamate (R04173, EC 2.6.1.52). Catalysed by phosphoserine aminotransferase: FAES_3688, FAES_4159.
3) O-Phospho-L-serine => L-Serine. Reaction R00582. No gene is listed for this step.

Further reactions
* Acetyl-CoA => Malonyl-CoA. ATP + Acetyl-CoA + HCO3- <=> ADP + Orthophosphate + Malonyl-CoA (R00742, EC 6.4.1.2). Catalysed by acetyl-CoA carboxylase, biotin carboxylase subunit: FAES_0951; acetyl-CoA carboxylase carboxyl transferase subunit alpha: FAES_2093; acetyl-CoA carboxylase carboxyl transferase subunit beta: FAES_0906; acetyl-CoA carboxylase biotin carboxyl carrier protein: FAES_0950.
* 3-Hydroxypropionyl-CoA => Propenoyl-CoA. 3-Hydroxypropionyl-CoA <=> Propenoyl-CoA + H2O (R03045, EC 4.2.1.17). Catalysed by 3-hydroxyacyl-CoA dehydrogenase / enoyl-CoA hydratase / 3-hydroxybutyryl-CoA epimerase: FAES_1608.
* Crotonoyl-CoA <=> (S)-3-Hydroxybutanoyl-CoA. (S)-3-Hydroxybutanoyl-CoA <=> Crotonoyl-CoA + H2O (R03026, EC 4.2.1.17). Catalysed by 3-hydroxyacyl-CoA dehydrogenase / enoyl-CoA hydratase / 3-hydroxybutyryl-CoA epimerase: FAES_1608.
* (S)-3-Hydroxybutanoyl-CoA <=> Acetoacetyl-CoA. (S)-3-Hydroxybutanoyl-CoA + NAD+ <=> Acetoacetyl-CoA + NADH + H+ (R01975, EC 1.1.1.35). Catalysed by 3-hydroxyacyl-CoA dehydrogenase / enoyl-CoA hydratase / 3-hydroxybutyryl-CoA epimerase: FAES_1608; 3-hydroxyacyl-CoA dehydrogenase: FAES_0579.
* Acetoacetyl-CoA <=> Acetyl-CoA. 2 Acetyl-CoA <=> CoA + Acetoacetyl-CoA (R00238, EC 2.3.1.9). Catalysed by acetyl-CoA C-acetyltransferase: FAES_1605, FAES_3365.
* (2S)-Ethylmalonyl-CoA <=> (2R)-Ethylmalonyl-CoA (R09979, EC 5.1.99.1). Catalysed by methylmalonyl-CoA/ethylmalonyl-CoA epimerase: FAES_5021.
* Pyruvate => Oxaloacetate. ATP + Pyruvate + HCO3- <=> ADP + Orthophosphate + Oxaloacetate (R00344, EC 6.4.1.1). Catalysed by pyruvate carboxylase: FAES_3520.
* Hydrogen peroxide => Oxygen. 2 Hydrogen peroxide <=> Oxygen + 2 H2O (R00009, EC 1.11.1.6). Catalysed by catalase: katA (FAES_pFAES01001).
* Glycine => L-Serine. 5,10-Methylenetetrahydrofolate + Glycine + H2O <=> Tetrahydrofolate + L-Serine (R00945, EC 2.1.2.1). Catalysed by glycine hydroxymethyltransferase: FAES_1241.
* Acetate => Acetyl-CoA. ATP + Acetate + CoA <=> AMP + Diphosphate + Acetyl-CoA (R00235, EC 6.2.1.1). Catalysed by acetyl-CoA synthetase: FAES_2797.
* 10-Formyltetrahydrofolate => 5,10-Methenyltetrahydrofolate. 5,10-Methenyltetrahydrofolate + H2O <=> 10-Formyltetrahydrofolate + H+ (R01655, EC 3.5.4.9). Catalysed by methylenetetrahydrofolate dehydrogenase (NADP+) / methenyltetrahydrofolate cyclohydrolase: FAES_2775.
* 5,10-Methenyltetrahydrofolate => 5,10-Methylenetetrahydrofolate. 5,10-Methylenetetrahydrofolate + NADP+ <=> 5,10-Methenyltetrahydrofolate + NADPH (R01220, EC 1.5.1.5). Catalysed by methylenetetrahydrofolate dehydrogenase (NADP+) / methenyltetrahydrofolate cyclohydrolase: FAES_2775.
* 5,10-Methylenetetrahydrofolate => 5-Methyltetrahydrofolate. 5-Methyltetrahydrofolate + NAD+ <=> 5,10-Methylenetetrahydrofolate + NADH + H+ (R07168, EC 1.5.1.54). Catalysed by methylenetetrahydrofolate reductase (NADH): FAES_3703.
* Oxaloacetate => Phosphoenolpyruvate. ATP + Oxaloacetate <=> ADP + Phosphoenolpyruvate + CO2 (R00341, EC 4.1.1.49). Catalysed by phosphoenolpyruvate carboxykinase (ATP): pckA (FAES_5257).
* (S)-Malate <=> Pyruvate + CO2. (S)-Malate + NADP+ <=> Pyruvate + CO2 + NADPH + H+ (R00216, EC 1.1.1.40). Catalysed by malate dehydrogenase (oxaloacetate-decarboxylating)(NADP+): FAES_2931.
* L-Serine => O-Acetyl-L-serine. L-Serine + Acetyl-CoA <=> O-Acetyl-L-serine + CoA (R00586, EC 2.3.1.30). Catalysed by serine O-acetyltransferase: FAES_4781.
* D-Ribose 5-phosphate <=> 5-Phospho-alpha-D-ribose 1-diphosphate. ATP + D-Ribose 5-phosphate <=> AMP + 5-Phospho-alpha-D-ribose 1-diphosphate (R01049, EC 2.7.6.1). Catalysed by ribose-phosphate pyrophosphokinase: FAES_2832, prsA (FAES_5436).
* 2-Oxoglutarate <=> L-Glutamate. L-Glutamate + NADP+ + H2O <=> 2-Oxoglutarate + Ammonia + NADPH + H+ (R00248, EC 1.4.1.3). Catalysed by glutamate dehydrogenase (NAD(P)+): FAES_1526.
* (Z)-But-2-ene-1,2,3-tricarboxylate <=> (2S,3R)-3-Hydroxybutane-1,2,3-tricarboxylate. (2S,3R)-3-Hydroxybutane-1,2,3-tricarboxylate <=> (Z)-But-2-ene-1,2,3-tricarboxylate + H2O (R04425, EC 4.2.1.99). Catalysed by aconitate hydratase A / 2-methylisocitrate dehydratase: FAES_2686.
* Pyruvate => Acetyl-CoA. Pyruvate + CoA + NAD+ <=> Acetyl-CoA + CO2 + NADH + H+ (R00209, EC 1.2.1.104). Catalysed by pyruvate dehydrogenase E1 component subunit alpha: FAES_1145; pyruvate dehydrogenase E1 component subunit beta: FAES_4625; dihydrolipoyl dehydrogenase: FAES_1037, FAES_1864; pyruvate dehydrogenase E2 component (dihydrolipoyllysine-residue acetyltransferase): FAES_2088.
* D-Glyceraldehyde 3-phosphate => 3-Phospho-D-glycerate. D-Glyceraldehyde 3-phosphate + NADP+ + H2O <=> 3-Phospho-D-glycerate + NADPH + H+ (R01058, EC 1.2.1.9). Catalysed by glyceraldehyde-3-phosphate dehydrogenase (NADP+): FAES_3061.
* 2-Oxoglutarate => Succinyl-CoA. 2-Oxoglutarate + CoA + NAD+ <=> Succinyl-CoA + CO2 + NADH + H+ (R08549, EC 1.2.1.105). Catalysed by 2-oxoglutarate dehydrogenase E1 component: FAES_1866; dihydrolipoyl dehydrogenase: FAES_1037, FAES_1864; 2-oxoglutarate dehydrogenase E2 component (dihydrolipoamide succinyltransferase): FAES_1865, FAES_2024.
* alpha-D-Glucose 6-phosphate <=> beta-D-Fructose 6-phosphate (R02740, EC 5.3.1.9). Catalysed by glucose-6-phosphate isomerase: FAES_4456.
* L-Serine => Ammonia + Pyruvate. L-Serine <=> Pyruvate + Ammonia (R00220, EC 4.3.1.17, 4.3.1.19). Catalysed by L-serine dehydratase: FAES_3578; threonine dehydratase: FAES_4922.
* D-Gluconic acid => 6-Phospho-D-gluconate. ATP + D-Gluconic acid <=> ADP + 6-Phospho-D-gluconate (R01737, EC 2.7.1.12). Catalysed by gluconokinase: gntK (FAES_0848).
* Links beta-D-Glucose and D-Glucono-1,5-lactone. beta-D-Glucose + NAD+ <=> D-Glucono-1,5-lactone + NADH + H+ (R01520, EC 1.1.1.47). Catalysed by glucose 1-dehydrogenase: gdh1 (FAES_2852), gdh3 (FAES_4123).
* D-Glucono-1,5-lactone => D-Gluconic acid. D-Glucono-1,5-lactone + H2O <=> D-Gluconic acid (R01519, EC 3.1.1.17). Catalysed by gluconolactonase: FAES_0278, FAES_3063.
* Links beta-D-Glucose and D-Glucono-1,5-lactone. beta-D-Glucose + NADP+ <=> D-Glucono-1,5-lactone + NADPH + H+ (R01521, EC 1.1.1.47). Catalysed by glucose 1-dehydrogenase: gdh1, gdh3.

Modules complete in this genome
* Citrate cycle, first carbon oxidation, oxaloacetate => 2-oxoglutarate (M00010)
* Citrate cycle, second carbon oxidation, 2-oxoglutarate => oxaloacetate (M00011)
* Glycolysis, core module involving three-carbon compounds (M00002)
* Pentose phosphate pathway (Pentose phosphate cycle) (M00004)
* PRPP biosynthesis, ribose-5P => PRPP (M00005)
* Pentose phosphate pathway, oxidative phase, glucose-6P => ribulose-5P (M00006)
* Glycolysis (Embden-Meyerhof pathway), glucose => pyruvate (M00001)
* Pentose phosphate pathway, non-oxidative phase, fructose-6P => ribose-5P (M00007)
* Citrate cycle (TCA cycle, Krebs cycle) (M00009)
* Glycine cleavage system (M00621)
* Pyruvate oxidation, pyruvate => acetyl-CoA (M00307)
